Eubacterium rectale ATCC 33656 (vivarium-collective/Rebekahs_Rotation_Project): Fatty acid synthesis
Organism: Agathobacter rectalis ATCC 33656
114 reactions and 11 genes.

1. 10-methyl-undecanoyl-ACPmalonyl-[acyl-carrier-protein] C-acyltransferase (decarboxylating), EC 2.3.1.41
   10-methyl-undecanoyl-ACP + proton + Malonyl-[acyl-carrier protein] -> 12-methyl-3-oxo-tridecanoyl-ACP + acyl carrier protein + carbon dioxide  (cytoplasm)
   Genes: 515619.16.peg.2861 and 515619.16.peg.2864

2. 12-methyl-3-oxo-tridecanoyl-ACPNADP+ oxidoreductase, EC 1.1.1.100
   12-methyl-3-oxo-tridecanoyl-ACP + proton + Nicotinamide adenine dinucleotide phosphate - reduced <-> 12-methyl-3-hydroxy-tridecanoyl-ACP + Nicotinamide adenine dinucleotide phosphate  (cytoplasm)
   Genes: 515619.16.peg.1677 or 515619.16.peg.2865 or 515619.16.peg.1099 or 515619.16.peg.1124 or 515619.16.peg.2703

3. 12-methyl-3-hydroxy-tridecanoyl-ACP hydro-lyase, EC 4.2.1.59
   12-methyl-3-hydroxy-tridecanoyl-ACP -> 12-methyl-trans-tridec-2-enoyl-ACP + Water  (cytoplasm)
   Genes: 515619.16.peg.2863

4. acyl-[acyl-carrier-protein] synthetase  (n-C12:0), EC 6.2.1.20
   acyl carrier protein + ATP + laurate -> AMP + Dodecanoyl-ACP (n-C12:0ACP) + Diphosphate  (cytoplasm)

5. 3-oxoacyl-[acyl-carrier-protein] synthase (n-C14:0), EC 2.3.1.41
   Dodecanoyl-ACP (n-C12:0ACP) + proton + Malonyl-[acyl-carrier protein] -> 3-Oxotetradecanoyl-[acyl-carrier protein] + acyl carrier protein + carbon dioxide  (cytoplasm)
   Genes: 515619.16.peg.2861 and 515619.16.peg.2864

6. 3-oxoacyl-[acyl-carrier-protein] reductase (n-C14:0), EC 1.1.1.100
   3-Oxotetradecanoyl-[acyl-carrier protein] + proton + Nicotinamide adenine dinucleotide phosphate - reduced <-> (R)-3-Hydroxytetradecanoyl-[acyl-carrier protein] + Nicotinamide adenine dinucleotide phosphate  (cytoplasm)
   Genes: 515619.16.peg.1677 or 515619.16.peg.2865 or 515619.16.peg.1099 or 515619.16.peg.1124 or 515619.16.peg.2703

7. 3-hydroxyacyl-[acyl-carrier-protein] dehydratase (n-C14:0), EC 4.2.1.59
   (R)-3-Hydroxytetradecanoyl-[acyl-carrier protein] -> Water + trans-Tetradec-2-enoyl-[acyl-carrier protein]  (cytoplasm)
   Genes: 515619.16.peg.2863

8. enoyl-[acyl-carrier-protein] reductase (NADH) (n-C14:0), EC 1.3.1.9
   proton + Nicotinamide adenine dinucleotide - reduced + trans-Tetradec-2-enoyl-[acyl-carrier protein] -> Myristoyl-ACP (n-C14:0ACP) + Nicotinamide adenine dinucleotide  (cytoplasm)

9. 3-oxoacyl-[acyl-carrier-protein] synthase (n-C16:0), EC 2.3.1.41
   proton + Malonyl-[acyl-carrier protein] + Myristoyl-ACP (n-C14:0ACP) -> 3-Oxohexadecanoyl-[acyl-carrier protein] + acyl carrier protein + carbon dioxide  (cytoplasm)
   Genes: 515619.16.peg.2861 and 515619.16.peg.2864

10. 3-oxoacyl-[acyl-carrier-protein] reductase (n-C16:0), EC 1.1.1.100
   3-Oxohexadecanoyl-[acyl-carrier protein] + proton + Nicotinamide adenine dinucleotide phosphate - reduced <-> R-3-hydroxypalmitoyl-[acyl-carrier protein] + Nicotinamide adenine dinucleotide phosphate  (cytoplasm)
   Genes: 515619.16.peg.1677 or 515619.16.peg.2865 or 515619.16.peg.1099 or 515619.16.peg.1124 or 515619.16.peg.2703

11. 3-hydroxyacyl-[acyl-carrier-protein] dehydratase (n-C16:0), EC 4.2.1.59
   R-3-hydroxypalmitoyl-[acyl-carrier protein] -> Water + trans-Hexadec-2-enoyl-[acyl-carrier protein]  (cytoplasm)
   Genes: 515619.16.peg.2863

12. enoyl-[acyl-carrier-protein] reductase (NADH) (n-C16:0), EC 1.3.1.9
   proton + Nicotinamide adenine dinucleotide - reduced + trans-Hexadec-2-enoyl-[acyl-carrier protein] -> Nicotinamide adenine dinucleotide + Palmitoyl-ACP (n-C16:0ACP)  (cytoplasm)

13. 3-oxoacyl-[acyl-carrier-protein] synthase (n-C18:0), EC 2.3.1.41
   proton + Malonyl-[acyl-carrier protein] + Palmitoyl-ACP (n-C16:0ACP) -> 3-Oxooctadecanoyl-[acyl-carrier protein] + acyl carrier protein + carbon dioxide  (cytoplasm)
   Genes: 515619.16.peg.2861 and 515619.16.peg.2864

14. 3-oxoacyl-[acyl-carrier-protein] reductase (n-C18:0), EC 1.1.1.100
   3-Oxooctadecanoyl-[acyl-carrier protein] + proton + Nicotinamide adenine dinucleotide phosphate - reduced <-> (R)-3-Hydroxyoctadecanoyl-[acyl-carrier protein] + Nicotinamide adenine dinucleotide phosphate  (cytoplasm)
   Genes: 515619.16.peg.1677 or 515619.16.peg.2865 or 515619.16.peg.1099 or 515619.16.peg.1124 or 515619.16.peg.2703

15. 3-hydroxyacyl-[acyl-carrier-protein] dehydratase (n-C18:0), EC 4.2.1.59
   (R)-3-Hydroxyoctadecanoyl-[acyl-carrier protein] -> Water + trans-octadec-2-enoyl-[acyl-carrier protein]  (cytoplasm)
   Genes: 515619.16.peg.2863

16. enoyl-[acyl-carrier-protein] reductase (NADH) (n-C18:0), EC 1.3.1.9
   proton + Nicotinamide adenine dinucleotide - reduced + trans-octadec-2-enoyl-[acyl-carrier protein] -> Nicotinamide adenine dinucleotide + Octadecanoyl-ACP (n-C18:0ACP)  (cytoplasm)

17. 3-hydroxy-palmetoyl-ACP synthesis, EC 2.3.1.41
   2 proton + Malonyl-[acyl-carrier protein] + Myristoyl-ACP (n-C14:0ACP) + Nicotinamide adenine dinucleotide phosphate - reduced -> R-3-hydroxypalmitoyl-[acyl-carrier protein] + acyl carrier protein + carbon dioxide + Nicotinamide adenine dinucleotide phosphate  (cytoplasm)

18. 12-methyl-tridecanoyl-ACPmalonyl-[acyl-carrier-protein] C-acyltransferase (decarboxylating), EC 2.3.1.41
   12-methyl-tridecanoyl-ACP + proton + Malonyl-[acyl-carrier protein] -> 14-methyl-3-oxo-pentadecanoyl-ACP + acyl carrier protein + carbon dioxide  (cytoplasm)
   Genes: 515619.16.peg.2861 and 515619.16.peg.2864

19. 14-methyl-3-oxo-pentadecanoyl-ACPNADP+ oxidoreductase, EC 1.1.1.100
   14-methyl-3-oxo-pentadecanoyl-ACP + proton + Nicotinamide adenine dinucleotide phosphate - reduced <-> 14-methyl-3-hydroxy-pentadecanoyl-ACP + Nicotinamide adenine dinucleotide phosphate  (cytoplasm)
   Genes: 515619.16.peg.1677 or 515619.16.peg.2865 or 515619.16.peg.1099 or 515619.16.peg.1124 or 515619.16.peg.2703

20. 14-methyl-3-hydroxy-pentadecanoyl-ACP hydro-lyase, EC 4.2.1.59
   14-methyl-3-hydroxy-pentadecanoyl-ACP -> 14-methyl-trans-pentadec-2-enoyl-ACP + Water  (cytoplasm)
   Genes: 515619.16.peg.2863

21. 2-methylpropionyl-ACPmalonyl-[acyl-carrier-protein] C-acyltransferase (decarboxylating), EC 2.3.1.41
   2-methylpropionyl-ACP,isobutyryl-ACP + proton + Malonyl-[acyl-carrier protein] -> 4-methyl-3-oxo-pentanoyl-ACP + acyl carrier protein + carbon dioxide  (cytoplasm)
   Genes: 515619.16.peg.2861 and 515619.16.peg.2864

22. 4-methyl-3-oxo-pentanoyl-ACPNADP+ oxidoreductase, EC 1.1.1.100
   4-methyl-3-oxo-pentanoyl-ACP + proton + Nicotinamide adenine dinucleotide phosphate - reduced <-> 4-methyl-3-hydroxy-pentanoyl-ACP + Nicotinamide adenine dinucleotide phosphate  (cytoplasm)
   Genes: 515619.16.peg.1677 or 515619.16.peg.2865 or 515619.16.peg.1099 or 515619.16.peg.1124 or 515619.16.peg.2703

23. 4-methyl-3-hydroxy-pentanoyl-ACP hydro-lyase, EC 4.2.1.59
   4-methyl-3-hydroxy-pentanoyl-ACP -> 4-methyl-trans-pent-2-enoyl-ACP + Water  (cytoplasm)
   Genes: 515619.16.peg.2863

24. 3-methylbutanoyl-ACPmalonyl-[acyl-carrier-protein] C-acyltransferase (decarboxylating), EC 2.3.1.41
   3-methylbutanoyl-ACP,isovaleryl-ACP + proton + Malonyl-[acyl-carrier protein] -> 5-methyl-3-oxo-hexanoyl-ACP + acyl carrier protein + carbon dioxide  (cytoplasm)
   Genes: 515619.16.peg.2861 and 515619.16.peg.2864

25. 5-methyl-3-oxo-hexanoyl-ACPNADP+ oxidoreductase, EC 1.1.1.100
   5-methyl-3-oxo-hexanoyl-ACP + proton + Nicotinamide adenine dinucleotide phosphate - reduced <-> 5-methyl-3-hydroxy-hexanoyl-ACP + Nicotinamide adenine dinucleotide phosphate  (cytoplasm)
   Genes: 515619.16.peg.1677 or 515619.16.peg.2865 or 515619.16.peg.1099 or 515619.16.peg.1124 or 515619.16.peg.2703

26. 5-methyl-3-hydroxy-hexanoyl-ACP hydro-lyase, EC 4.2.1.59
   5-methyl-3-hydroxy-hexanoyl-ACP -> 5-methyl-trans-hex-2-enoyl-ACP + Water  (cytoplasm)
   Genes: 515619.16.peg.2863

27. 5mthex2eACP[c][e]:nad[c]P+ oxidoreductase (A-specific), EC 1.3.1.10
   5-methyl-trans-hex-2-enoyl-ACP + proton + Nicotinamide adenine dinucleotide phosphate - reduced -> 5-methyl-hexanoyl-ACP + Nicotinamide adenine dinucleotide phosphate  (cytoplasm)

28. 5-methyl-hexanoyl-ACPmalonyl-[acyl-carrier-protein] C-acyltransferase (decarboxylating), EC 2.3.1.41
   5-methyl-hexanoyl-ACP + proton + Malonyl-[acyl-carrier protein] -> 7-methyl-3-oxo-octanoyl-ACP + acyl carrier protein + carbon dioxide  (cytoplasm)
   Genes: 515619.16.peg.2861 and 515619.16.peg.2864

29. 7-methyl-3-oxo-octanoyl-ACPNADP+ oxidoreductase, EC 1.1.1.100
   7-methyl-3-oxo-octanoyl-ACP + proton + Nicotinamide adenine dinucleotide phosphate - reduced <-> 7-methyl-3-hydroxy-octanoyl-ACP + Nicotinamide adenine dinucleotide phosphate  (cytoplasm)
   Genes: 515619.16.peg.1677 or 515619.16.peg.2865 or 515619.16.peg.1099 or 515619.16.peg.1124 or 515619.16.peg.2703

30. 7-methyl-3-hydroxy-octanoyl-ACP hydro-lyase, EC 4.2.1.59
   7-methyl-3-hydroxy-octanoyl-ACP -> 7-methyl-trans-oct-2-enoyl-ACP + Water  (cytoplasm)
   Genes: 515619.16.peg.2863

31. 7-methyl-trans-oct-2-enoyl-ACPNAD+ oxidoreductase (A-specific), EC 1.3.1.9
   7-methyl-trans-oct-2-enoyl-ACP + proton + Nicotinamide adenine dinucleotide - reduced -> 7-methyl-octanoyl-ACP + Nicotinamide adenine dinucleotide  (cytoplasm)

32. 7-methyl-octanoyl-ACPmalonyl-[acyl-carrier-protein] C-acyltransferase (decarboxylating), EC 2.3.1.41
   7-methyl-octanoyl-ACP + proton + Malonyl-[acyl-carrier protein] -> 9-methyl-3-oxo-decanoyl-ACP + acyl carrier protein + carbon dioxide  (cytoplasm)
   Genes: 515619.16.peg.2861 and 515619.16.peg.2864

33. 9-methyl-3-oxo-decanoyl-ACPNADP+ oxidoreductase, EC 1.1.1.100
   9-methyl-3-oxo-decanoyl-ACP + proton + Nicotinamide adenine dinucleotide phosphate - reduced <-> 9-methyl-3-hydroxy-decanoyl-ACP + Nicotinamide adenine dinucleotide phosphate  (cytoplasm)
   Genes: 515619.16.peg.1677 or 515619.16.peg.2865 or 515619.16.peg.1099 or 515619.16.peg.1124 or 515619.16.peg.2703

34. 9-methyl-3-hydroxy-decanoyl-ACP hydro-lyase, EC 4.2.1.59
   9-methyl-3-hydroxy-decanoyl-ACP -> 9-methyl-trans-dec-2-enoyl-ACP + Water  (cytoplasm)
   Genes: 515619.16.peg.2863

35. 9mtdec2eACP[c][e]:nad[c]P+ oxidoreductase (A-specific, EC 1.3.1.10
   9-methyl-trans-dec-2-enoyl-ACP + proton + Nicotinamide adenine dinucleotide phosphate - reduced -> 9-methyl-decanoyl-ACP + Nicotinamide adenine dinucleotide phosphate  (cytoplasm)

36. 9-methyl-decanoyl-ACPmalonyl-[acyl-carrier-protein] C-acyltransferase (decarboxylating), EC 2.3.1.41
   9-methyl-decanoyl-ACP + proton + Malonyl-[acyl-carrier protein] -> 11-methyl-3-oxo-dodecanoyl-ACP + acyl carrier protein + carbon dioxide  (cytoplasm)
   Genes: 515619.16.peg.2861 and 515619.16.peg.2864

37. 11-methyl-3-oxo-dodecanoyl-ACPNADP+ oxidoreductase, EC 1.1.1.100
   11-methyl-3-oxo-dodecanoyl-ACP + proton + Nicotinamide adenine dinucleotide phosphate - reduced <-> 11-methyl-3-hydroxy-dodecanoyl-ACP + Nicotinamide adenine dinucleotide phosphate  (cytoplasm)
   Genes: 515619.16.peg.1677 or 515619.16.peg.2865 or 515619.16.peg.1099 or 515619.16.peg.1124 or 515619.16.peg.2703

38. 11-methyl-3-hydroxy-dodecanoyl-ACP hydro-lyase, EC 4.2.1.59
   11-methyl-3-hydroxy-dodecanoyl-ACP -> 11-methyl-trans-dodec-2-enoyl-ACP + Water  (cytoplasm)
   Genes: 515619.16.peg.2863

39. 11mtddec2eACP[c][e]:nad[c]P+ oxidoreductase (A-specific), EC 1.3.1.10
   11-methyl-trans-dodec-2-enoyl-ACP + proton + Nicotinamide adenine dinucleotide phosphate - reduced -> 11-methyl-dodecanoyl-ACP + Nicotinamide adenine dinucleotide phosphate  (cytoplasm)

40. 11-methyl-dodecanoyl-ACPmalonyl-[acyl-carrier-protein] C-acyltransferase (decarboxylating), EC 2.3.1.41
   11-methyl-dodecanoyl-ACP + proton + Malonyl-[acyl-carrier protein] -> 13-methyl-3-oxo-tetra-decanoyl-ACP + acyl carrier protein + carbon dioxide  (cytoplasm)
   Genes: 515619.16.peg.2861 and 515619.16.peg.2864

41. 13-methyl-3-oxo-tetra-decanoyl-ACPNADP+ oxidoreductase, EC 1.1.1.100
   13-methyl-3-oxo-tetra-decanoyl-ACP + proton + Nicotinamide adenine dinucleotide phosphate - reduced <-> 13-methyl-3-hydroxy-tetra-decanoyl-ACP + Nicotinamide adenine dinucleotide phosphate  (cytoplasm)
   Genes: 515619.16.peg.1677 or 515619.16.peg.2865 or 515619.16.peg.1099 or 515619.16.peg.1124 or 515619.16.peg.2703

42. 13-methyl-3-hydroxy-tetra-decanoyl-ACP hydro-lyase, EC 4.2.1.59
   13-methyl-3-hydroxy-tetra-decanoyl-ACP -> 13-methyl-trans-tetra-dec-2-enoyl-ACP + Water  (cytoplasm)
   Genes: 515619.16.peg.2863

43. 13-methyl-trans-tetra-dec-2-enoyl-ACPNAD+ oxidoreductase (A-specific), EC 1.3.1.9
   13-methyl-trans-tetra-dec-2-enoyl-ACP + proton + Nicotinamide adenine dinucleotide - reduced -> 13-methyl-tetra-decanoyl-ACP + Nicotinamide adenine dinucleotide  (cytoplasm)

44. 13-methyl-tetra-decanoyl-ACPmalonyl-[acyl-carrier-protein] C-acyltransferase (decarboxylating), EC 2.3.1.41
   13-methyl-tetra-decanoyl-ACP + proton + Malonyl-[acyl-carrier protein] -> 15-methyl-3-oxo-hexa-decanoyl-ACP + acyl carrier protein + carbon dioxide  (cytoplasm)
   Genes: 515619.16.peg.2861 and 515619.16.peg.2864

45. 15-methyl-3-oxo-hexa-decanoyl-ACPNADP+ oxidoreductase, EC 1.1.1.100
   15-methyl-3-oxo-hexa-decanoyl-ACP + proton + Nicotinamide adenine dinucleotide phosphate - reduced <-> 15-methyl-3-hydroxy-hexa-decanoyl-ACP + Nicotinamide adenine dinucleotide phosphate  (cytoplasm)
   Genes: 515619.16.peg.1677 or 515619.16.peg.2865 or 515619.16.peg.1099 or 515619.16.peg.1124 or 515619.16.peg.2703

46. 15-methyl-3-hydroxy-hexa-decanoyl-ACP hydro-lyase, EC 4.2.1.59
   15-methyl-3-hydroxy-hexa-decanoyl-ACP -> 15-methyl-trans-hexa-dec-2-enoyl-ACP + Water  (cytoplasm)
   Genes: 515619.16.peg.2863

47. 15mtpalm2eACP[c][e]:nad[c]P+ oxidoreductase (A-specific), EC 1.3.1.10
   15-methyl-trans-hexa-dec-2-enoyl-ACP + proton + Nicotinamide adenine dinucleotide phosphate - reduced -> 15-methyl-hexa-decanoyl-ACP + Nicotinamide adenine dinucleotide phosphate  (cytoplasm)

48. 4-methyl-3-oxo-hexanoyl-ACPmalonyl-[acyl-carrier-protein] C-acyltransferase (decarboxylating), EC 2.3.1.41
   2-methylbutanoyl-ACP,2-methylbutyryl-ACP + proton + Malonyl-[acyl-carrier protein] -> 4-methyl-3-oxo-hexanoyl-ACP + acyl carrier protein + carbon dioxide  (cytoplasm)
   Genes: 515619.16.peg.2861 and 515619.16.peg.2864

49. 4-methyl-3-oxo-hexanoyl-ACPNADP+ oxidoreductase, EC 1.1.1.100
   4-methyl-3-oxo-hexanoyl-ACP + proton + Nicotinamide adenine dinucleotide phosphate - reduced <-> 4-methyl-3-hydroxy-hexanoyl-ACP + Nicotinamide adenine dinucleotide phosphate  (cytoplasm)
   Genes: 515619.16.peg.1677 or 515619.16.peg.2865 or 515619.16.peg.1099 or 515619.16.peg.1124 or 515619.16.peg.2703

50. 4-methyl-3-hydroxy-hexanoyl-ACP hydro-lyase, EC 4.2.1.59
   4-methyl-3-hydroxy-hexanoyl-ACP -> 4-methyl-trans-hex-2-enoyl-ACP + Water  (cytoplasm)
   Genes: 515619.16.peg.2863

51. 4-methyl-trans-hex-2-enoyl-ACPNAD+ oxidoreductase (A-specific), EC 1.3.1.9
   4-methyl-trans-hex-2-enoyl-ACP + proton + Nicotinamide adenine dinucleotide - reduced -> 4-methyl-hexanoyl-ACP + Nicotinamide adenine dinucleotide  (cytoplasm)

52. 4-methyl-hexanoyl-ACPmalonyl-[acyl-carrier-protein] C-acyltransferase (decarboxylating), EC 2.3.1.41
   4-methyl-hexanoyl-ACP + proton + Malonyl-[acyl-carrier protein] -> 6-methyl-3-oxo-octanoyl-ACP + acyl carrier protein + carbon dioxide  (cytoplasm)
   Genes: 515619.16.peg.2861 and 515619.16.peg.2864

53. 6-methyl-3-oxo-octanoyl-ACPNADP+ oxidoreductase, EC 1.1.1.100
   6-methyl-3-oxo-octanoyl-ACP + proton + Nicotinamide adenine dinucleotide phosphate - reduced <-> 6-methyl-3-hydroxy-octanoyl-ACP + Nicotinamide adenine dinucleotide phosphate  (cytoplasm)
   Genes: 515619.16.peg.1677 or 515619.16.peg.2865 or 515619.16.peg.1099 or 515619.16.peg.1124 or 515619.16.peg.2703

54. 6-methyl-3-hydroxy-octanoyl-ACP hydro-lyase, EC 4.2.1.59
   6-methyl-3-hydroxy-octanoyl-ACP -> 6-methyl-trans-oct-2-enoyl-ACP + Water  (cytoplasm)
   Genes: 515619.16.peg.2863

55. 6mtoct2eACP[c][e]:nad[c]P+ oxidoreductase (A-specific), EC 1.3.1.10
   6-methyl-trans-oct-2-enoyl-ACP + proton + Nicotinamide adenine dinucleotide phosphate - reduced -> 6-methyl-octanoyl-ACP + Nicotinamide adenine dinucleotide phosphate  (cytoplasm)

56. 6-methyl-octanoyl-ACPmalonyl-[acyl-carrier-protein] C-acyltransferase (decarboxylating), EC 2.3.1.41
   6-methyl-octanoyl-ACP + proton + Malonyl-[acyl-carrier protein] -> 8-methyl-3-oxo-decanoyl-ACP + acyl carrier protein + carbon dioxide  (cytoplasm)
   Genes: 515619.16.peg.2861 and 515619.16.peg.2864

57. 8-methyl-3-oxo-decanoyl-ACPNADP+ oxidoreductase, EC 1.1.1.100
   8-methyl-3-oxo-decanoyl-ACP + proton + Nicotinamide adenine dinucleotide phosphate - reduced <-> 8-methyl-3-hydroxy-decanoyl-ACP + Nicotinamide adenine dinucleotide phosphate  (cytoplasm)
   Genes: 515619.16.peg.1677 or 515619.16.peg.2865 or 515619.16.peg.1099 or 515619.16.peg.1124 or 515619.16.peg.2703

58. 8-methyl-3-hydroxy-decanoyl-ACP hydro-lyase, EC 4.2.1.59
   8-methyl-3-hydroxy-decanoyl-ACP -> 8-methyl-trans-dec-2-enoyl-ACP + Water  (cytoplasm)
   Genes: 515619.16.peg.2863

59. 8mtdec2eACP[c][e]:nad[c]P+ oxidoreductase (A-specific), EC 1.3.1.10
   8-methyl-trans-dec-2-enoyl-ACP + proton + Nicotinamide adenine dinucleotide phosphate - reduced -> 8-methyl-decanoyl-ACP + Nicotinamide adenine dinucleotide phosphate  (cytoplasm)

60. 8-methyl-decanoyl-ACPmalonyl-[acyl-carrier-protein] C-acyltransferase (decarboxylating), EC 2.3.1.41
   8-methyl-decanoyl-ACP + proton + Malonyl-[acyl-carrier protein] -> 10-methyl-3-oxo-dodecanoyl-ACP + acyl carrier protein + carbon dioxide  (cytoplasm)
   Genes: 515619.16.peg.2861 and 515619.16.peg.2864

61. 10-methyl-3-oxo-dodecanoyl-ACPNADP+ oxidoreductase, EC 1.1.1.100
   10-methyl-3-oxo-dodecanoyl-ACP + proton + Nicotinamide adenine dinucleotide phosphate - reduced <-> 10-methyl-3-hydroxy-dodecanoyl-ACP + Nicotinamide adenine dinucleotide phosphate  (cytoplasm)
   Genes: 515619.16.peg.1677 or 515619.16.peg.2865 or 515619.16.peg.1099 or 515619.16.peg.1124 or 515619.16.peg.2703

62. 10-methyl-3-hydroxy-dodecanoyl-ACP hydro-lyase, EC 4.2.1.59
   10-methyl-3-hydroxy-dodecanoyl-ACP -> 10-methyl-trans-dodec-2-enoyl-ACP + Water  (cytoplasm)
   Genes: 515619.16.peg.2863

63. 10-methyl-trans-dodec-2-enoyl-ACPNAD+ oxidoreductase (A-specific), EC 1.3.1.9
   10-methyl-trans-dodec-2-enoyl-ACP + proton + Nicotinamide adenine dinucleotide - reduced -> 10-methyl-dodecanoyl-ACP + Nicotinamide adenine dinucleotide  (cytoplasm)

64. 10-methyl-dodecanoyl-ACPmalonyl-[acyl-carrier-protein] C-acyltransferase (decarboxylating), EC 2.3.1.41
   10-methyl-dodecanoyl-ACP + proton + Malonyl-[acyl-carrier protein] -> 12-methyl-3-oxo-tetra-decanoyl-ACP + acyl carrier protein + carbon dioxide  (cytoplasm)
   Genes: 515619.16.peg.2861 and 515619.16.peg.2864

65. 12-methyl-3-oxo-tetra-decanoyl-ACPNADP+ oxidoreductase, EC 1.1.1.100
   12-methyl-3-oxo-tetra-decanoyl-ACP + proton + Nicotinamide adenine dinucleotide phosphate - reduced <-> 12-methyl-3-hydroxy-tetra-decanoyl-ACP + Nicotinamide adenine dinucleotide phosphate  (cytoplasm)
   Genes: 515619.16.peg.1677 or 515619.16.peg.2865 or 515619.16.peg.1099 or 515619.16.peg.1124 or 515619.16.peg.2703

66. 12-methyl-3-hydroxy-tetra-decanoyl-ACP hydro-lyase, EC 4.2.1.59
   12-methyl-3-hydroxy-tetra-decanoyl-ACP -> 12-methyl-trans-tetra-dec-2-enoyl-ACP + Water  (cytoplasm)
   Genes: 515619.16.peg.2863

67. 12mtmrs2eACP[c][e]:nad[c]P+ oxidoreductase (A-specific), EC 1.3.1.10
   12-methyl-trans-tetra-dec-2-enoyl-ACP + proton + Nicotinamide adenine dinucleotide phosphate - reduced -> 12-methyl-tetra-decanoyl-ACP + Nicotinamide adenine dinucleotide phosphate  (cytoplasm)

68. 12-methyl-tetra-decanoyl-ACPmalonyl-[acyl-carrier-protein] C-acyltransferase (decarboxylating), EC 2.3.1.41
   12-methyl-tetra-decanoyl-ACP + proton + Malonyl-[acyl-carrier protein] -> 14-methyl-3-oxo-hexa-decanoyl-ACP + acyl carrier protein + carbon dioxide  (cytoplasm)
   Genes: 515619.16.peg.2861 and 515619.16.peg.2864

69. 14-methyl-3-oxo-hexa-decanoyl-ACPNADP+ oxidoreductase, EC 1.1.1.100
   14-methyl-3-oxo-hexa-decanoyl-ACP + proton + Nicotinamide adenine dinucleotide phosphate - reduced <-> 14-methyl-3-hydroxy-hexa-decanoyl-ACP + Nicotinamide adenine dinucleotide phosphate  (cytoplasm)
   Genes: 515619.16.peg.1677 or 515619.16.peg.2865 or 515619.16.peg.1099 or 515619.16.peg.1124 or 515619.16.peg.2703

70. 14-methyl-3-hydroxy-hexa-decanoyl-ACP hydro-lyase, EC 4.2.1.59
   14-methyl-3-hydroxy-hexa-decanoyl-ACP -> 14-methyl-trans-hexa-dec-2-enoyl-ACP + Water  (cytoplasm)
   Genes: 515619.16.peg.2863

71. 14-methyl-trans-hexa-dec-2-enoyl-ACPNAD+ oxidoreductase (A-specific), EC 1.3.1.9
   14-methyl-trans-hexa-dec-2-enoyl-ACP + proton + Nicotinamide adenine dinucleotide - reduced -> 14-methyl-hexa-decanoyl-ACP + Nicotinamide adenine dinucleotide  (cytoplasm)

72. 4-methyl-pentanoyl-ACPmalonyl-[acyl-carrier-protein] C-acyltransferase (decarboxylating), EC 2.3.1.41
   4-methyl-pentanoyl-ACP + proton + Malonyl-[acyl-carrier protein] -> 6-methyl-3-oxo-heptanoyl-ACP + acyl carrier protein + carbon dioxide  (cytoplasm)
   Genes: 515619.16.peg.2861 and 515619.16.peg.2864

73. 6-methyl-3-oxo-heptanoyl-ACPNADP+ oxidoreductase, EC 1.1.1.100
   6-methyl-3-oxo-heptanoyl-ACP + proton + Nicotinamide adenine dinucleotide phosphate - reduced <-> 6-methyl-3-hydroxy-heptanoyl-ACP + Nicotinamide adenine dinucleotide phosphate  (cytoplasm)
   Genes: 515619.16.peg.1677 or 515619.16.peg.2865 or 515619.16.peg.1099 or 515619.16.peg.1124 or 515619.16.peg.2703

74. 6-methyl-3-hydroxy-heptanoyl-ACP hydro-lyase, EC 4.2.1.59
   6-methyl-3-hydroxy-heptanoyl-ACP -> 6-methyl-trans-hept-2-enoyl-ACP + Water  (cytoplasm)
   Genes: 515619.16.peg.2863

75. 6-methyl-heptanoyl-ACPmalonyl-[acyl-carrier-protein] C-acyltransferase (decarboxylating), EC 2.3.1.41
   6-methyl-heptanoyl-ACP + proton + Malonyl-[acyl-carrier protein] -> 8-methyl-3-oxo-nonanoyl-ACP + acyl carrier protein + carbon dioxide  (cytoplasm)
   Genes: 515619.16.peg.2861 and 515619.16.peg.2864

76. 8-methyl-3-oxo-nonanoyl-ACPNADP+ oxidoreductase, EC 1.1.1.100
   8-methyl-3-oxo-nonanoyl-ACP + proton + Nicotinamide adenine dinucleotide phosphate - reduced <-> 8-methyl-3-hydroxy-nonanoyl-ACP + Nicotinamide adenine dinucleotide phosphate  (cytoplasm)
   Genes: 515619.16.peg.1677 or 515619.16.peg.2865 or 515619.16.peg.1099 or 515619.16.peg.1124 or 515619.16.peg.2703

77. 8-methyl-3-hydroxy-nonanoyl-ACP hydro-lyase, EC 4.2.1.59
   8-methyl-3-hydroxy-nonanoyl-ACP -> 8-methyl-trans-non-2-enoyl-ACP + Water  (cytoplasm)
   Genes: 515619.16.peg.2863

78. 8-methyl-nonanoyl-ACPmalonyl-[acyl-carrier-protein] C-acyltransferase (decarboxylating), EC 2.3.1.41
   8-methyl-nonanoyl-ACP + proton + Malonyl-[acyl-carrier protein] -> 10-methyl-3-oxo-undecanoyl-ACP + acyl carrier protein + carbon dioxide  (cytoplasm)
   Genes: 515619.16.peg.2861 and 515619.16.peg.2864

79. 10-methyl-3-oxo-undecanoyl-ACPNADP+ oxidoreductase, EC 1.1.1.100
   10-methyl-3-oxo-undecanoyl-ACP + proton + Nicotinamide adenine dinucleotide phosphate - reduced <-> 10-methyl-3-hydroxy-undecanoyl-ACP + Nicotinamide adenine dinucleotide phosphate  (cytoplasm)
   Genes: 515619.16.peg.1677 or 515619.16.peg.2865 or 515619.16.peg.1099 or 515619.16.peg.1124 or 515619.16.peg.2703

80. 10-methyl-3-hydroxy-undecanoyl-ACP hydro-lyase, EC 4.2.1.59
   10-methyl-3-hydroxy-undecanoyl-ACP -> 10-methyl-trans-undec-2-enoyl-ACP + Water  (cytoplasm)
   Genes: 515619.16.peg.2863

81. 3-hydroxyacyl-CoA ((R)-3-hydroxybutanoyl-CoA), EC 4.2.1.55
   (R)-3-hydroxybutanoyl-CoA(4-) <-> crotonoyl-CoA(4-) + Water  (cytoplasm)
   Genes: 515619.16.peg.918

82. 3-hydroxyacyl-CoA dehydratase (3-hydroxybutanoyl-CoA), EC 4.2.1.17
   (S)-3-hydroxybutanoyl-CoA(4-) <-> crotonoyl-CoA(4-) + Water  (cytoplasm)

83. fatty-acid--CoA ligase (tetradecanoate)
   ATP + Coenzyme A + tetradecanoate (n-C14:0) <-> AMP + Diphosphate + Tetradecanoyl-CoA (n-C14:0CoA)  (cytoplasm)
   Genes: 515619.16.peg.2433 or 515619.16.peg.929

84. fatty-acid--CoA ligase (hexadecanoate), EC 6.2.1.3
   ATP + Coenzyme A + Hexadecanoate (n-C16:0) <-> AMP + Palmitoyl-CoA (n-C16:0CoA) + Diphosphate  (cytoplasm)
   Genes: 515619.16.peg.2433 or 515619.16.peg.929

85. Fatty-Acid- Coenzyme A Ligase (Hexadecenoate)
   ATP + Coenzyme A + Hexadecenoate (n-C16:1) <-> AMP + Hexadecenoyl-CoA (n-C16:1CoA) + Diphosphate  (cytoplasm)
   Genes: 515619.16.peg.2433 or 515619.16.peg.929

86. fatty-acid--CoA ligase (octadecanoate), EC 6.2.1.3
   ATP + Coenzyme A + octadecanoate (n-C18:0) <-> AMP + Diphosphate + Stearoyl-CoA (n-C18:0CoA)  (cytoplasm)
   Genes: 515619.16.peg.2433 or 515619.16.peg.929

87. fatty-acid--CoA ligase (octadecenoate)
   ATP + Coenzyme A + octadecenoate (n-C18:1) <-> AMP + Octadecenoyl-CoA (n-C18:1CoA) + Diphosphate  (cytoplasm)
   Genes: 515619.16.peg.2433 or 515619.16.peg.929

88. fatty-acid--CoA ligase (ANTEISO15), EC 6.2.1.3
   ATP + Coenzyme A + Fatty acid (Anteiso-C15:0) <-> fa4coa,Anteiso-C15:0 CoA Anteisopentadecanoyl-CoA + AMP + Diphosphate  (cytoplasm)
   Genes: 515619.16.peg.2433 or 515619.16.peg.929

89. fatty-acid--CoA ligase (ANTEISO17), EC 6.2.1.3
   ATP + Coenzyme A + Fatty acid (Anteiso-C17:0) <-> fa12coa,Anteiso-C17:0 CoA Anteisoheptadecanoyl-CoA + AMP + Diphosphate  (cytoplasm)
   Genes: 515619.16.peg.2433 or 515619.16.peg.929

90. fatty-acid--CoA ligase (ISO14), EC 6.2.1.3
   ATP + Coenzyme A + Fatty acid (Iso-C14:0) <-> AMP + fa1coa,Iso-C14:0 CoA Isotetradecanoyl-CoA + Diphosphate  (cytoplasm)
   Genes: 515619.16.peg.2433 or 515619.16.peg.929

91. fatty-acid--CoA ligase (ISO15), EC 6.2.1.3
   ATP + Coenzyme A + Fatty acid (Iso-C15:0) <-> AMP + fa3coa,Iso-C15:0 CoA Isopentadecanoyl-CoA + Diphosphate  (cytoplasm)
   Genes: 515619.16.peg.2433 or 515619.16.peg.929

92. fatty-acid--CoA ligase (ISO16), EC 6.2.1.3
   ATP + Coenzyme A + Fatty acid (iso-C16:0) <-> AMP + fa6coa,Iso-C16:0 CoA Isohexadecanoyl-CoA + Diphosphate  (cytoplasm)
   Genes: 515619.16.peg.2433 or 515619.16.peg.929

93. fatty-acid--CoA ligase (ISO17), EC 6.2.1.3
   ATP + Coenzyme A + Fatty acid (Iso-C17:0) <-> AMP + fa11coa, Iso-C17:0 CoA Isoheptadecanoyl-CoA + Diphosphate  (cytoplasm)
   Genes: 515619.16.peg.2433 or 515619.16.peg.929

94. 3-hydroxyacyl-CoA dehydrogenase (acetoacetyl-CoA), EC 1.1.1.35
   Acetoacetyl-CoA + proton + Nicotinamide adenine dinucleotide - reduced <-> (S)-3-hydroxybutanoyl-CoA(4-) + Nicotinamide adenine dinucleotide  (cytoplasm)

95. beta-ketoacyl-ACP synthase, EC 2.3.1.41
   Acetyl-ACP + proton + Malonyl-[acyl-carrier protein] -> acyl carrier protein + Acetoacetyl-ACP + carbon dioxide  (cytoplasm)
   Genes: 515619.16.peg.2861 and 515619.16.peg.2864

96. 3-oxoacyl-[acyl-carrier-protein] reductase (n-C4:0), EC 1.1.1.100
   Acetoacetyl-ACP + proton + Nicotinamide adenine dinucleotide phosphate - reduced <-> (3R)-3-Hydroxyacyl-[acyl-carrier protein] + Nicotinamide adenine dinucleotide phosphate  (cytoplasm)
   Genes: 515619.16.peg.1677 or 515619.16.peg.2865 or 515619.16.peg.1099 or 515619.16.peg.1124 or 515619.16.peg.2703

97. 3-hydroxyacyl-[acyl-carrier-protein] dehydratase (n-C4:0), EC 4.2.1.59
   (3R)-3-Hydroxyacyl-[acyl-carrier protein] -> But-2-enoyl-[acyl-carrier protein] + Water  (cytoplasm)
   Genes: 515619.16.peg.2863

98. enoyl-[acyl-carrier-protein] reductase (NADH) (n-C4:0), EC 1.3.1.9
   But-2-enoyl-[acyl-carrier protein] + proton + Nicotinamide adenine dinucleotide - reduced -> Butyryl-ACP (n-C4:0ACP) + Nicotinamide adenine dinucleotide  (cytoplasm)

99. 3-oxoacyl-[acyl-carrier-protein] synthase (n-C6:0), EC 2.3.1.41
   Butyryl-ACP (n-C4:0ACP) + proton + Malonyl-[acyl-carrier protein] -> 3-Oxohexanoyl-[acyl-carrier protein] + acyl carrier protein + carbon dioxide  (cytoplasm)
   Genes: 515619.16.peg.2861 and 515619.16.peg.2864

100. 3-oxoacyl-[acyl-carrier-protein] reductase (n-C6:0), EC 1.1.1.100
   3-Oxohexanoyl-[acyl-carrier protein] + proton + Nicotinamide adenine dinucleotide phosphate - reduced <-> (R)-3-Hydroxyhexanoyl-[acyl-carrier protein] + Nicotinamide adenine dinucleotide phosphate  (cytoplasm)
   Genes: 515619.16.peg.1677 or 515619.16.peg.2865 or 515619.16.peg.1099 or 515619.16.peg.1124 or 515619.16.peg.2703

101. 3-hydroxyacyl-[acyl-carrier-protein] dehydratase (n-C6:0), EC 4.2.1.59
   (R)-3-Hydroxyhexanoyl-[acyl-carrier protein] -> Water + trans-Hex-2-enoyl-[acyl-carrier protein]  (cytoplasm)
   Genes: 515619.16.peg.2863

102. enoyl-[acyl-carrier-protein] reductase (NADH) (n-C6:0), EC 1.3.1.9
   proton + Nicotinamide adenine dinucleotide - reduced + trans-Hex-2-enoyl-[acyl-carrier protein] -> Hexanoyl-ACP (n-C6:0ACP) + Nicotinamide adenine dinucleotide  (cytoplasm)

103. 3-oxoacyl-[acyl-carrier-protein] synthase (n-C8:0), EC 2.3.1.41
   proton + Hexanoyl-ACP (n-C6:0ACP) + Malonyl-[acyl-carrier protein] -> 3-Oxooctanoyl-[acyl-carrier protein] + acyl carrier protein + carbon dioxide  (cytoplasm)
   Genes: 515619.16.peg.2861 and 515619.16.peg.2864

104. 3-oxoacyl-[acyl-carrier-protein] reductase (n-C8:0), EC 1.1.1.100
   3-Oxooctanoyl-[acyl-carrier protein] + proton + Nicotinamide adenine dinucleotide phosphate - reduced <-> (R)-3-Hydroxyoctanoyl-[acyl-carrier protein] + Nicotinamide adenine dinucleotide phosphate  (cytoplasm)
   Genes: 515619.16.peg.1677 or 515619.16.peg.2865 or 515619.16.peg.1099 or 515619.16.peg.1124 or 515619.16.peg.2703

105. 3-hydroxyacyl-[acyl-carrier-protein] dehydratase (n-C8:0), EC 4.2.1.59
   (R)-3-Hydroxyoctanoyl-[acyl-carrier protein] -> Water + trans-Oct-2-enoyl-[acyl-carrier protein]  (cytoplasm)
   Genes: 515619.16.peg.2863

106. enoyl-[acyl-carrier-protein] reductase (NADH) (n-C8:0), EC 1.3.1.9
   proton + Nicotinamide adenine dinucleotide - reduced + trans-Oct-2-enoyl-[acyl-carrier protein] -> Nicotinamide adenine dinucleotide + Octanoyl-ACP (n-C8:0ACP)  (cytoplasm)

107. 3-oxoacyl-[acyl-carrier-protein] synthase (n-C10:0), EC 2.3.1.41
   proton + Malonyl-[acyl-carrier protein] + Octanoyl-ACP (n-C8:0ACP) -> 3-Oxodecanoyl-[acyl-carrier protein] + acyl carrier protein + carbon dioxide  (cytoplasm)
   Genes: 515619.16.peg.2861 and 515619.16.peg.2864

108. 3-oxoacyl-[acyl-carrier-protein] reductase (n-C10:0), EC 1.1.1.100
   3-Oxodecanoyl-[acyl-carrier protein] + proton + Nicotinamide adenine dinucleotide phosphate - reduced <-> (R)-3-Hydroxydecanoyl-[acyl-carrier protein] + Nicotinamide adenine dinucleotide phosphate  (cytoplasm)
   Genes: 515619.16.peg.1677 or 515619.16.peg.2865 or 515619.16.peg.1099 or 515619.16.peg.1124 or 515619.16.peg.2703

109. 3-hydroxyacyl-[acyl-carrier-protein] dehydratase (n-C10:0), EC 4.2.1.59
   (R)-3-Hydroxydecanoyl-[acyl-carrier protein] -> Water + trans-Dec-2-enoyl-[acyl-carrier protein]  (cytoplasm)
   Genes: 515619.16.peg.2863

110. enoyl-[acyl-carrier-protein] reductase (NADH) (n-C10:0), EC 1.3.1.9
   proton + Nicotinamide adenine dinucleotide - reduced + trans-Dec-2-enoyl-[acyl-carrier protein] -> Decanoyl-ACP (n-C10:0ACP) + Nicotinamide adenine dinucleotide  (cytoplasm)

111. 3-oxoacyl-[acyl-carrier-protein] synthase (n-C12:0), EC 2.3.1.41
   Decanoyl-ACP (n-C10:0ACP) + proton + Malonyl-[acyl-carrier protein] -> 3-Oxododecanoyl-[acyl-carrier protein] + acyl carrier protein + carbon dioxide  (cytoplasm)
   Genes: 515619.16.peg.2861 and 515619.16.peg.2864

112. 3-oxoacyl-[acyl-carrier-protein] reductase (n-C12:0), EC 1.1.1.100
   3-Oxododecanoyl-[acyl-carrier protein] + proton + Nicotinamide adenine dinucleotide phosphate - reduced <-> (R)-3-Hydroxydodecanoyl-[acyl-carrier protein] + Nicotinamide adenine dinucleotide phosphate  (cytoplasm)
   Genes: 515619.16.peg.1677 or 515619.16.peg.2865 or 515619.16.peg.1099 or 515619.16.peg.1124 or 515619.16.peg.2703

113. 3-hydroxyacyl-[acyl-carrier-protein] dehydratase (n-C12:0), EC 4.2.1.59
   (R)-3-Hydroxydodecanoyl-[acyl-carrier protein] -> Water + trans-Dodec-2-enoyl-[acyl-carrier protein]  (cytoplasm)
   Genes: 515619.16.peg.2863

114. enoyl-[acyl-carrier-protein] reductase (NADH) (n-C12:0), EC 1.3.1.9
   proton + Nicotinamide adenine dinucleotide - reduced + trans-Dodec-2-enoyl-[acyl-carrier protein] -> Dodecanoyl-ACP (n-C12:0ACP) + Nicotinamide adenine dinucleotide  (cytoplasm)

Genes: 515619.16.peg.2863, 515619.16.peg.1677, 515619.16.peg.2865, 515619.16.peg.1099, 515619.16.peg.1124, 515619.16.peg.2703, 515619.16.peg.2861, 515619.16.peg.2864, 515619.16.peg.918, 515619.16.peg.2433, 515619.16.peg.929